Glycerophospholipid metabolism in an organism or community that the file does not name
Subsystem of SRR9205920.asm1 (Gibbons-Lab/2021_microbiome_course_data), a genome-scale metabolic model of an organism or community that the file does not name. It holds 99 reactions and 18 genes.
The model file names no subsystems; reactions are grouped by the subsystem or pathway that their identifiers have in BiGG, VMH, KEGG or MetaCyc, so a group may be only a fragment of its pathway.

1. 2-acyl-glycerophospho-ethanolamine acyltransferase (n-C14:0) (2AGPEAT140)
   2-Acyl-sn-glycero-3-phosphoethanolamine (n-C14:0) + ATP + Tetradecanoate (n-C14:0) -> AMP + Phosphatidylethanolamine (ditetradecanoyl, n-C14:0) + Diphosphate  (cytosol)
   Genes: k141_172_77 or k141_220_46

2. 2-acyl-glycerophospho-ethanolamine acyltransferase (n-C16:0) (2AGPEAT160), EC 2.3.1.40
   2-Acyl-sn-glycero-3-phosphoethanolamine (n-C16:0) + ATP + Hexadecanoate (n-C16:0) -> AMP + Phosphatidylethanolamine (dihexadecanoyl, n-C16:0) + Diphosphate  (cytosol)
   Genes: k141_172_77 or k141_220_46

3. 2-acyl-glycerophospho-ethanolamine acyltransferase (n-C18:0) (2AGPEAT180), EC 2.3.1.40
   2-Acyl-sn-glycero-3-phosphoethanolamine (n-C18:0) + ATP + Octadecanoate (n-C18:0) -> AMP + Phosphatidylethanolamine (dioctadecanoyl, n-C18:0) + Diphosphate  (cytosol)
   Genes: k141_172_77 or k141_220_46

4. 2-acyl-glycerophospho-ethanolamine acyltransferase (n-C18:1) (2AGPEAT181)
   2-Acyl-sn-glycero-3-phosphoethanolamine (n-C18:1) + ATP + Octadecenoate (n-C18:1) -> AMP + Phosphatidylethanolamine (dioctadec-11-enoyl, n-C18:1) + Diphosphate  (cytosol)
   Genes: k141_172_77 or k141_220_46

5. 2-acyl-glycerophospho-glycerol acyltransferase (n-C18:1) (2AGPGAT181)
   2-Acyl-sn-glycero-3-phosphoglycerol (n-C18:1) + ATP + Octadecenoate (n-C18:1) -> AMP + Phosphatidylglycerol (dioctadec-11-enoyl, n-C18:1) + Diphosphate  (cytosol)
   Genes: k141_172_77 or k141_220_46

6. Acyl-(acyl carrier protein):phosphate acyltransferase (C12:0) (ACPPAT120)
   Dodecanoyl-ACP (n-C12:0ACP) + H+ + Phosphate -> Acyl carrier protein + Dodecanoly-phosphate (n-C12:0)  (cytosol)
   Genes: k141_226_19

7. Acylphosphatase (C12:0) (APH120)
   Dodecanoly-phosphate (n-C12:0) + H2O -> Dodecanoate (n-C12:0) + 2 H+ + Phosphate  (cytosol)

8. 2-acyl-glycerophospho-ethanolamine acyltransferase (n-C12:0) (2AGPEAT120)
   2-Acyl-sn-glycero-3-phosphoethanolamine (n-C12:0) + ATP + Dodecanoate (n-C12:0) -> AMP + Phosphatidylethanolamine (didodecanoyl, n-C12:0) + Diphosphate  (cytosol)
   Genes: k141_172_77 or k141_220_46

9. Acyl-(acyl carrier protein):phosphate acyltransferase (C14:1) (ACPPAT141)
   H+ + Phosphate + Cis-tetradec-7-enoyl-[acyl-carrier protein] (n-C14:1) -> Acyl carrier protein + Tetradecanoyl-phosphate (n-C14:1)  (cytosol)
   Genes: k141_226_19

10. Acylphosphatase (C14:1) (APH141)
   H2O + Tetradecanoyl-phosphate (n-C14:1) -> 2 H+ + Phosphate + Tetradecenoate (n-C14:1)  (cytosol)

11. 2-acyl-glycerophospho-ethanolamine acyltransferase (n-C14:1) (2AGPEAT141)
   2-Acyl-sn-glycero-3-phosphoethanolamine (n-C14:1) + ATP + Tetradecenoate (n-C14:1) -> AMP + Phosphatidylethanolamine (ditetradec-7-enoyl, n-C14:1) + Diphosphate  (cytosol)
   Genes: k141_172_77 or k141_220_46

12. Acyl-(acyl carrier protein):phosphate acyltransferase (C16:1) (ACPPAT161)
   H+ + Cis-hexadec-9-enoyl-[acyl-carrier protein] (n-C16:1) + Phosphate -> Acyl carrier protein + Hexadecanoyl-phosphate (n-C16:1)  (cytosol)
   Genes: k141_226_19

13. Acylphosphatase (C16:1) (APH161)
   H2O + Hexadecanoyl-phosphate (n-C16:1) -> 2 H+ + Hexadecenoate (n-C16:1) + Phosphate  (cytosol)

14. 2-acyl-glycerophospho-ethanolamine acyltransferase (n-C16:1) (2AGPEAT161)
   2-Acyl-sn-glycero-3-phosphoethanolamine (n-C16:1) + ATP + Hexadecenoate (n-C16:1) -> AMP + Phosphatidylethanolamine (dihexadec-9enoyl, n-C16:1) + Diphosphate  (cytosol)
   Genes: k141_172_77 or k141_220_46

15. Diacylglycerol kinase (n-C12:0) (DAGK120)
   1,2-Diacyl-sn-glycerol (didodecanoyl, n-C12:0) + ATP -> ADP + H+ + 1,2-didodecanoyl-sn-glycerol 3-phosphate  (cytosol)
   Genes: k141_145_101 or k141_235_66

16. CDP-diacylglycerol synthetase (n-C12:0) (DASYN120), EC 2.7.7.41
   CTP + H+ + 1,2-didodecanoyl-sn-glycerol 3-phosphate -> CDP-1,2-didodecanoylglycerol + Diphosphate  (cytosol)
   Genes: k141_74_5

17. Phosphatidylglycerol synthase (n-C12:0) (PGSA120), EC 2.7.8.5
   CDP-1,2-didodecanoylglycerol + Glycerol 3-phosphate -> CMP + H+ + Phosphatidylglycerophosphate (didodecanoyl, n-C12:0)  (cytosol)

18. Phosphatidylglycerol phosphate phosphatase (n-C14:0) (PGPP120), EC 3.1.3.27
   H2O + Phosphatidylglycerophosphate (didodecanoyl, n-C12:0) -> Phosphatidylglycerol (didodecanoyl, n-C12:0) + Phosphate  (cytosol)
   Genes: k141_144_12

19. Phosphatidylserine syntase (n-C12:0) (PSSA120), EC 2.7.8.8
   CDP-1,2-didodecanoylglycerol + L-Serine -> CMP + H+ + Phosphatidylserine (didodecanoyl, n-C12:0)  (cytosol)
   Genes: k141_144_14 or k141_34_41

20. Phosphatidylserine decarboxylase (n-C12:0) (PSD120), EC 4.1.1.65
   H+ + Phosphatidylserine (didodecanoyl, n-C12:0) -> CO2 + Phosphatidylethanolamine (didodecanoyl, n-C12:0)  (cytosol)
   Genes: k141_34_42

21. Diacylglycerol kinase (n-C14:0) (DAGK140)
   1,2-Diacyl-sn-glycerol (ditetradecanoyl, n-C14:0) + ATP -> ADP + H+ + 1,2-ditetradecanoyl-sn-glycerol 3-phosphate  (cytosol)
   Genes: k141_145_101 or k141_235_66

22. CDP-diacylglycerol synthetase (n-C14:0) (DASYN140), EC 2.7.7.41
   CTP + H+ + 1,2-ditetradecanoyl-sn-glycerol 3-phosphate -> CDP-1,2-ditetradecanoylglycerol + Diphosphate  (cytosol)
   Genes: k141_74_5

23. Phosphatidylglycerol synthase (n-C14:0) (PGSA140)
   CDP-1,2-ditetradecanoylglycerol + Glycerol 3-phosphate -> CMP + H+ + Phosphatidylglycerophosphate (ditetradecanoyl, n-C14:0)  (cytosol)

24. Phosphatidylglycerol phosphate phosphatase (n-C14:0) (PGPP140)
   H2O + Phosphatidylglycerophosphate (ditetradecanoyl, n-C14:0) -> Phosphatidylglycerol (ditetradecanoyl, n-C14:0) + Phosphate  (cytosol)
   Genes: k141_144_12

25. Diacylglycerol kinase (n-C16:0) (DAGK160), EC 2.7.1.107
   1,2-Diacyl-sn-glycerol (dihexadecanoyl, n-C16:0) + ATP -> ADP + H+ + 1,2-dihexadecanoyl-sn-glycerol 3-phosphate  (cytosol)
   Genes: k141_145_101 or k141_235_66

26. CDP-diacylglycerol synthetase (n-C16:0) (DASYN160), EC 2.7.7.41
   CTP + H+ + 1,2-dihexadecanoyl-sn-glycerol 3-phosphate -> CDP-1,2-dihexadecanoylglycerol + Diphosphate  (cytosol)
   Genes: k141_74_5

27. CLS
   CDP-1,2-dihexadecanoylglycerol + Phosphatidylglycerol (dihexadecanoyl, n-C16:0) <-> Cardiolipin (tetrahexadecanoyl, n-C16:0) + CMP + H+  (cytosol)

28. Cardiolipin synthase (n-C16:0) (CLPNS160)
   2 Phosphatidylglycerol (dihexadecanoyl, n-C16:0) <-> Cardiolipin (tetrahexadecanoyl, n-C16:0) + Glycerol  (cytosol)
   Genes: k141_28_6

29. Phosphatidylglycerol synthase (n-C16:0) (PGSA160), EC 2.7.8.5
   CDP-1,2-dihexadecanoylglycerol + Glycerol 3-phosphate -> CMP + H+ + Phosphatidylglycerophosphate (dihexadecanoyl, n-C16:0)  (cytosol)
   Genes: k141_144_14

30. Phosphatidylglycerol phosphate phosphatase (n-C16:0) (PGPP160), EC 3.1.3.27
   H2O + Phosphatidylglycerophosphate (dihexadecanoyl, n-C16:0) -> Phosphatidylglycerol (dihexadecanoyl, n-C16:0) + Phosphate  (cytosol)
   Genes: k141_144_12 or k141_145_101

31. Diacylglycerol kinase (n-C16:1) (DAGK161)
   1,2-Diacyl-sn-glycerol (dihexadec-9-enoyl, n-C16:1) + ATP -> ADP + H+ + 1,2-dihexadec-9-enoyl-sn-glycerol 3-phosphate  (cytosol)
   Genes: k141_145_101 or k141_235_66

32. CDP-diacylglycerol synthetase (n-C16:1) (DASYN161), EC 2.7.7.41
   CTP + H+ + 1,2-dihexadec-9-enoyl-sn-glycerol 3-phosphate -> CDP-1,2-dihexadec-9-enoylglycerol + Diphosphate  (cytosol)
   Genes: k141_74_5

33. Phosphatidylglycerol synthase (n-C16:1) (PGSA161), EC 2.7.8.5
   CDP-1,2-dihexadec-9-enoylglycerol + Glycerol 3-phosphate -> CMP + H+ + Phosphatidylglycerophosphate (dihexadec-9-enoyl, n-C16:1)  (cytosol)

34. Phosphatidylglycerol phosphate phosphatase (n-C16:1) (PGPP161), EC 3.1.3.27
   H2O + Phosphatidylglycerophosphate (dihexadec-9-enoyl, n-C16:1) -> Phosphatidylglycerol (dihexadec-9-enoyl, n-C16:1) + Phosphate  (cytosol)
   Genes: k141_144_12

35. Phosphatidylserine syntase (n-C16:1) (PSSA161), EC 2.7.8.8
   CDP-1,2-dihexadec-9-enoylglycerol + L-Serine -> CMP + H+ + Phosphatidylserine (dihexadec-9-enoyl, n-C16:1)  (cytosol)
   Genes: k141_144_14 or k141_34_41

36. Phosphatidylserine decarboxylase (n-C16:1) (PSD161), EC 4.1.1.65
   H+ + Phosphatidylserine (dihexadec-9-enoyl, n-C16:1) -> CO2 + Phosphatidylethanolamine (dihexadec-9enoyl, n-C16:1)  (cytosol)
   Genes: k141_34_42

37. Diacylglycerol kinase (n-C18:0) (DAGK180)
   1,2-Diacyl-sn-glycerol (dioctadecanoyl, n-C18:0) + ATP -> ADP + H+ + 1,2-dioctadecanoyl-sn-glycerol 3-phosphate  (cytosol)
   Genes: k141_145_101 or k141_235_66

38. CDP-diacylglycerol synthetase (n-C18:0) (DASYN180), EC 2.7.7.41
   CTP + H+ + 1,2-dioctadecanoyl-sn-glycerol 3-phosphate -> CDP-1,2-dioctadecanoylglycerol + Diphosphate  (cytosol)
   Genes: k141_74_5

39. Phosphatidylglycerol synthase (n-C18:0) (PGSA180), EC 2.7.8.5
   CDP-1,2-dioctadecanoylglycerol + Glycerol 3-phosphate -> CMP + H+ + Phosphatidylglycerophosphate (dioctadecanoyl, n-C18:0)  (cytosol)

40. Phosphatidylglycerol phosphate phosphatase (n-C18:0) (PGPP180), EC 3.1.3.27
   H2O + Phosphatidylglycerophosphate (dioctadecanoyl, n-C18:0) -> Phosphatidylglycerol (dioctadecanoyl, n-C18:0) + Phosphate  (cytosol)
   Genes: k141_144_12

41. Diacylglycerol kinase (n-C18:1) (DAGK181)
   1,2-Diacyl-sn-glycerol (dioctadec-11-enoyl, n-C18:1) + ATP -> ADP + H+ + 1,2-dioctadec-11-enoyl-sn-glycerol 3-phosphate  (cytosol)
   Genes: k141_145_101 or k141_235_66

42. CDP-diacylglycerol synthetase (n-C18:1) (DASYN181), EC 2.7.7.41
   CTP + H+ + 1,2-dioctadec-11-enoyl-sn-glycerol 3-phosphate -> CDP-1,2-dioctadec-11-enoylglycerol + Diphosphate  (cytosol)
   Genes: k141_74_5

43. Phosphatidylglycerol synthase (n-C18:1) (PGSA181), EC 2.7.8.5
   CDP-1,2-dioctadec-11-enoylglycerol + Glycerol 3-phosphate -> CMP + H+ + Phosphatidylglycerophosphate (dioctadec-11-enoyl, n-C18:1)  (cytosol)

44. Phosphatidylglycerol phosphate phosphatase (n-C18:1) (PGPP181), EC 3.1.3.27
   H2O + Phosphatidylglycerophosphate (dioctadec-11-enoyl, n-C18:1) -> Phosphatidylglycerol (dioctadec-11-enoyl, n-C18:1) + Phosphate  (cytosol)
   Genes: k141_144_12

45. Glycerol 3 phosphate dehydrogenase  NAD (G3PD1ir), EC 1.1.1.8, 1.1.1.94
   Dihydroxyacetone phosphate + H+ + NADH <-> Glycerol 3-phosphate + NAD+  (cytosol)
   Genes: k141_262_17

46. Glycerol-3-phosphate acyltransferase (C12:0) (G3PAT120), EC 2.3.1.15
   Dodecanoyl-ACP (n-C12:0ACP) + Glycerol 3-phosphate -> 1-dodecanoyl-sn-glycerol 3-phosphate + Acyl carrier protein  (cytosol)
   Genes: k141_226_19

47. 1-tetradecanoyl-sn-glycerol 3-phosphate O-acyltransferase (n-C12:0) (AGPAT120), EC 2.3.1.51
   1-dodecanoyl-sn-glycerol 3-phosphate + Dodecanoyl-ACP (n-C12:0ACP) -> Acyl carrier protein + 1,2-didodecanoyl-sn-glycerol 3-phosphate  (cytosol)
   Genes: k141_144_41

48. Glycerol-3-phosphate acyltransferase (C14:1) (G3PAT141), EC 2.3.1.15
   Glycerol 3-phosphate + Cis-tetradec-7-enoyl-[acyl-carrier protein] (n-C14:1) -> 1-tetradec-7-enoyl-sn-glycerol 3-phosphate + Acyl carrier protein  (cytosol)
   Genes: k141_226_19

49. 1-tetradec-7-enoyl-sn-glycerol 3-phosphate O-acyltransferase (n-C14:1) (AGPAT141), EC 2.3.1.51
   1-tetradec-7-enoyl-sn-glycerol 3-phosphate + Cis-tetradec-7-enoyl-[acyl-carrier protein] (n-C14:1) -> Acyl carrier protein + 1,2-ditetradec-7-enoyl-sn-glycerol 3-phosphate  (cytosol)
   Genes: k141_144_41

50. CDP-diacylglycerol synthetase (n-C14:1) (DASYN141), EC 2.7.7.41
   CTP + H+ + 1,2-ditetradec-7-enoyl-sn-glycerol 3-phosphate -> CDP-1,2-ditetradec-7-enoylglycerol + Diphosphate  (cytosol)
   Genes: k141_74_5

51. Phosphatidylglycerol synthase (n-C14:1) (PGSA141)
   CDP-1,2-ditetradec-7-enoylglycerol + Glycerol 3-phosphate -> CMP + H+ + Phosphatidylglycerophosphate (ditetradec-7-enoyl, n-C14:1)  (cytosol)

52. Phosphatidylglycerol phosphate phosphatase (n-C14:1) (PGPP141)
   H2O + Phosphatidylglycerophosphate (ditetradec-7-enoyl, n-C14:1) -> Phosphatidylglycerol (ditetradec-7-enoyl, n-C14:1) + Phosphate  (cytosol)
   Genes: k141_144_12

53. Phosphatidylserine syntase (n-C14:1) (PSSA141)
   CDP-1,2-ditetradec-7-enoylglycerol + L-Serine -> CMP + H+ + Phosphatidylserine (ditetradec-7-enoyl, n-C14:1)  (cytosol)
   Genes: k141_144_14 or k141_34_41

54. Phosphatidylserine decarboxylase (n-C14:1) (PSD141)
   H+ + Phosphatidylserine (ditetradec-7-enoyl, n-C14:1) -> CO2 + Phosphatidylethanolamine (ditetradec-7-enoyl, n-C14:1)  (cytosol)
   Genes: k141_34_42

55. Glycerol-3-phosphate acyltransferase (C16:1) (G3PAT161), EC 2.3.1.15
   Glycerol 3-phosphate + Cis-hexadec-9-enoyl-[acyl-carrier protein] (n-C16:1) -> 1-hexadec-9-enoyl-sn-glycerol 3-phosphate + Acyl carrier protein  (cytosol)
   Genes: k141_226_19

56. 1-hexadec-7-enoyl-sn-glycerol 3-phosphate O-acyltransferase (n-C16:1) (AGPAT161), EC 2.3.1.51
   1-hexadec-9-enoyl-sn-glycerol 3-phosphate + Cis-hexadec-9-enoyl-[acyl-carrier protein] (n-C16:1) -> Acyl carrier protein + 1,2-dihexadec-9-enoyl-sn-glycerol 3-phosphate  (cytosol)
   Genes: k141_144_41

57. Glycerophosphodiester phosphodiesterase (Glycerophosphoglycerol) (GPDDA4), EC 3.1.4.46
   Glycerophosphoglycerol + H2O -> Glycerol 3-phosphate + Glycerol + H+  (cytosol)
   Genes: k141_145_85 or k141_165_13

58. Glycerophosphodiester phosphodiesterase (Glycerophosphoinositol) (GPDDA5), EC 3.1.4.44
   Sn-Glycero-3-phospho-1-inositol + H2O -> Glycerol 3-phosphate + H+ + Myo-Inositol  (cytosol)
   Genes: k141_145_85 or k141_165_13 or k141_165_15

59. Lysophospholipase L2 (2-acylglycerophosphoethanolamine, n-C12:0) (LPLIPAL2E120)
   2-Acyl-sn-glycero-3-phosphoethanolamine (n-C12:0) + H2O -> Dodecanoate (n-C12:0) + Sn-Glycero-3-phosphoethanolamine + H+  (cytosol)

60. Glycerophosphodiester phosphodiesterase (Glycerophosphoethanolamine) (GPDDA2), EC 3.1.4.2, 3.1.4.46
   Sn-Glycero-3-phosphoethanolamine + H2O -> Ethanolamine + Glycerol 3-phosphate + H+  (cytosol)
   Genes: k141_145_85 or k141_165_13 or k141_165_15 or k141_234_4

61. Lysophospholipase L2 (2-acylglycerophosphoethanolamine, n-C14:1) (LPLIPAL2E141)
   2-Acyl-sn-glycero-3-phosphoethanolamine (n-C14:1) + H2O -> Sn-Glycero-3-phosphoethanolamine + H+ + Tetradecenoate (n-C14:1)  (cytosol)

62. Lysophospholipase L2 (2-acylglycerophosphoethanolamine, n-C16:1) (LPLIPAL2E161)
   2-Acyl-sn-glycero-3-phosphoethanolamine (n-C16:1) + H2O -> Sn-Glycero-3-phosphoethanolamine + H+ + Hexadecenoate (n-C16:1)  (cytosol)

63. Phosphatidylglycerol phosphate phosphatase (periplasm, n-C14:0) (PGPP120pp), EC 3.1.3.27
   H2O + Phosphatidylglycerophosphate (didodecanoyl, n-C12:0) -> Phosphatidylglycerol (didodecanoyl, n-C12:0) + Phosphate  (periplasm)
   Genes: k141_144_12

64. Cardiolipin synthase (periplasmic, n-C12:0) (CLPNS120pp)
   2 Phosphatidylglycerol (didodecanoyl, n-C12:0) <-> Cardiolipin (tetradodecanoyl, n-C12:0) + Glycerol  (periplasm)
   Genes: k141_28_6 or k141_30_29

65. Cardiolipin hydrolase (periplasm, n-C12:0) (CLPNH120pp)
   Cardiolipin (tetradodecanoyl, n-C12:0) + H2O -> H+ + 1,2-didodecanoyl-sn-glycerol 3-phosphate + Phosphatidylglycerol (didodecanoyl, n-C12:0)  (periplasm)

66. Phosphatidate phosphatase (periplasmic, n-C12:0) (PAPA120pp)
   H2O + 1,2-didodecanoyl-sn-glycerol 3-phosphate -> 1,2-Diacyl-sn-glycerol (didodecanoyl, n-C12:0) + Phosphate  (periplasm)

67. Cardiolipin synthase (periplasmic, n-C14:0) (CLPNS140pp)
   2 Phosphatidylglycerol (ditetradecanoyl, n-C14:0) <-> Cardiolipin (tetratetradecanoyl, n-C14:0) + Glycerol  (periplasm)
   Genes: k141_28_6 or k141_30_29

68. Cardiolipin hydrolase (periplasm, n-C14:0) (CLPNH140pp)
   Cardiolipin (tetratetradecanoyl, n-C14:0) + H2O -> H+ + 1,2-ditetradecanoyl-sn-glycerol 3-phosphate + Phosphatidylglycerol (ditetradecanoyl, n-C14:0)  (periplasm)

69. Phosphatidate phosphatase (periplasmic, n-C14:0) (PAPA140pp)
   H2O + 1,2-ditetradecanoyl-sn-glycerol 3-phosphate -> 1,2-Diacyl-sn-glycerol (ditetradecanoyl, n-C14:0) + Phosphate  (periplasm)

70. Cardiolipin synthase (periplasmic, n-C14:1) (CLPNS141pp)
   2 Phosphatidylglycerol (ditetradec-7-enoyl, n-C14:1) <-> Cardiolipin (tetratetradec-7-enoyl, n-C14:1) + Glycerol  (periplasm)
   Genes: k141_28_6 or k141_30_29

71. Cardiolipin hydrolase (periplasm, n-C14:1) (CLPNH141pp)
   Cardiolipin (tetratetradec-7-enoyl, n-C14:1) + H2O -> H+ + 1,2-ditetradec-7-enoyl-sn-glycerol 3-phosphate + Phosphatidylglycerol (ditetradec-7-enoyl, n-C14:1)  (periplasm)

72. Phospholipase A2 (phosphatidate, n-C14:1) (periplasm) (PLIPA2A141pp), EC 3.1.1.4
   H2O + 1,2-ditetradec-7-enoyl-sn-glycerol 3-phosphate -> 1-tetradec-7-enoyl-sn-glycerol 3-phosphate + H+ + Tetradecenoate (n-C14:1)  (periplasm)

73. Lysophospholipase L1 (2-acylglycerophosphotidate, n-C14:1) (periplasm) (LPLIPAL1A141pp), EC 3.1.1.5
   1-tetradec-7-enoyl-sn-glycerol 3-phosphate + H2O -> Glycerol 3-phosphate + H+ + Tetradecenoate (n-C14:1)  (periplasm)

74. Cardiolipin synthase (periplasmic, n-C16:0) (CLPNS160pp)
   2 Phosphatidylglycerol (dihexadecanoyl, n-C16:0) <-> Cardiolipin (tetrahexadecanoyl, n-C16:0) + Glycerol  (periplasm)
   Genes: k141_28_6 or k141_30_29

75. Cardiolipin hydrolase (periplasm, n-C16:0) (CLPNH160pp)
   Cardiolipin (tetrahexadecanoyl, n-C16:0) + H2O -> H+ + 1,2-dihexadecanoyl-sn-glycerol 3-phosphate + Phosphatidylglycerol (dihexadecanoyl, n-C16:0)  (periplasm)

76. Phosphatidate phosphatase (periplasmic, n-C16:0) (PAPA160pp), EC 3.1.3.4
   H2O + 1,2-dihexadecanoyl-sn-glycerol 3-phosphate -> 1,2-Diacyl-sn-glycerol (dihexadecanoyl, n-C16:0) + Phosphate  (periplasm)

77. Cardiolipin synthase (periplasmic, n-C16:1) (CLPNS161pp)
   2 Phosphatidylglycerol (dihexadec-9-enoyl, n-C16:1) <-> Cardiolipin (tetrahexadec-9-enoyl, n-C16:1) + Glycerol  (periplasm)
   Genes: k141_28_6 or k141_30_29

78. Cardiolipin hydrolase (periplasm, n-C16:1) (CLPNH161pp)
   Cardiolipin (tetrahexadec-9-enoyl, n-C16:1) + H2O -> H+ + 1,2-dihexadec-9-enoyl-sn-glycerol 3-phosphate + Phosphatidylglycerol (dihexadec-9-enoyl, n-C16:1)  (periplasm)

79. Phosphatidate phosphatase (periplasmic, n-C16:1) (PAPA161pp)
   H2O + 1,2-dihexadec-9-enoyl-sn-glycerol 3-phosphate -> 1,2-Diacyl-sn-glycerol (dihexadec-9-enoyl, n-C16:1) + Phosphate  (periplasm)

80. Cardiolipin synthase (periplasmic, n-C18:0) (CLPNS180pp)
   2 Phosphatidylglycerol (dioctadecanoyl, n-C18:0) <-> Cardiolipin (tetraoctadecanoyl, n-C18:0) + Glycerol  (periplasm)
   Genes: k141_28_6 or k141_30_29

81. Cardiolipin hydrolase (periplasm, n-C18:0) (CLPNH180pp)
   Cardiolipin (tetraoctadecanoyl, n-C18:0) + H2O -> H+ + 1,2-dioctadecanoyl-sn-glycerol 3-phosphate + Phosphatidylglycerol (dioctadecanoyl, n-C18:0)  (periplasm)

82. Phosphatidate phosphatase (periplasmic, n-C18:0) (PAPA180pp)
   H2O + 1,2-dioctadecanoyl-sn-glycerol 3-phosphate -> 1,2-Diacyl-sn-glycerol (dioctadecanoyl, n-C18:0) + Phosphate  (periplasm)

83. Cardiolipin synthase (periplasmic, n-C18:1) (CLPNS181pp)
   2 Phosphatidylglycerol (dioctadec-11-enoyl, n-C18:1) <-> Cardiolipin (tetraoctadec-11-enoyl, n-C18:1) + Glycerol  (periplasm)
   Genes: k141_28_6 or k141_30_29

84. Cardiolipin hydrolase (periplasm, n-C18:1) (CLPNH181pp)
   Cardiolipin (tetraoctadec-11-enoyl, n-C18:1) + H2O -> H+ + 1,2-dioctadec-11-enoyl-sn-glycerol 3-phosphate + Phosphatidylglycerol (dioctadec-11-enoyl, n-C18:1)  (periplasm)

85. Phosphatidate phosphatase (periplasmic, n-C18:1) (PAPA181pp)
   H2O + 1,2-dioctadec-11-enoyl-sn-glycerol 3-phosphate -> 1,2-Diacyl-sn-glycerol (dioctadec-11-enoyl, n-C18:1) + Phosphate  (periplasm)

86. Phospholipase A1 (phosphatidylglycerol, n-C18:1) (periplasm) (PLIPA1G181pp)
   H2O + Phosphatidylglycerol (dioctadec-11-enoyl, n-C18:1) -> 2-Acyl-sn-glycero-3-phosphoglycerol (n-C18:1) + H+ + Octadecenoate (n-C18:1)  (periplasm)

87. Phosphatidylglycerol phosphate phosphatase (periplasm, n-C14:0) (PGPP140pp)
   H2O + Phosphatidylglycerophosphate (ditetradecanoyl, n-C14:0) -> Phosphatidylglycerol (ditetradecanoyl, n-C14:0) + Phosphate  (periplasm)
   Genes: k141_144_12

88. Phosphatidylglycerol phosphate phosphatase (periplasm, n-C14:1) (PGPP141pp)
   H2O + Phosphatidylglycerophosphate (ditetradec-7-enoyl, n-C14:1) -> Phosphatidylglycerol (ditetradec-7-enoyl, n-C14:1) + Phosphate  (periplasm)
   Genes: k141_144_12

89. Phosphatidylglycerol phosphate phosphatase (periplasm, n-C16:0) (PGPP160pp), EC 3.1.3.27
   H2O + Phosphatidylglycerophosphate (dihexadecanoyl, n-C16:0) -> Phosphatidylglycerol (dihexadecanoyl, n-C16:0) + Phosphate  (periplasm)
   Genes: k141_144_12

90. Phosphatidylglycerol phosphate phosphatase (periplasm, n-C16:1) (PGPP161pp), EC 3.1.3.27
   H2O + Phosphatidylglycerophosphate (dihexadec-9-enoyl, n-C16:1) -> Phosphatidylglycerol (dihexadec-9-enoyl, n-C16:1) + Phosphate  (periplasm)
   Genes: k141_144_12

91. Phosphatidylglycerol phosphate phosphatase (periplasm, n-C18:0) (PGPP180pp), EC 3.1.3.27
   H2O + Phosphatidylglycerophosphate (dioctadecanoyl, n-C18:0) -> Phosphatidylglycerol (dioctadecanoyl, n-C18:0) + Phosphate  (periplasm)
   Genes: k141_144_12

92. Phosphatidylglycerol phosphate phosphatase (periplasm, n-C18:1) (PGPP181pp), EC 3.1.3.27
   H2O + Phosphatidylglycerophosphate (dioctadec-11-enoyl, n-C18:1) -> Phosphatidylglycerol (dioctadec-11-enoyl, n-C18:1) + Phosphate  (periplasm)
   Genes: k141_144_12

93. Phospholipase A1 (phosphatidylethanolamine, n-C12:0) (periplasm) (PLIPA1E120pp)
   H2O + Phosphatidylethanolamine (didodecanoyl, n-C12:0) -> 2-Acyl-sn-glycero-3-phosphoethanolamine (n-C12:0) + Dodecanoate (n-C12:0) + H+  (periplasm)

94. Phospholipase A1 (phosphatidylethanolamine, n-C14:0) (periplasm) (PLIPA1E140pp)
   H2O + Phosphatidylethanolamine (ditetradecanoyl, n-C14:0) -> 2-Acyl-sn-glycero-3-phosphoethanolamine (n-C14:0) + H+ + Tetradecanoate (n-C14:0)  (periplasm)

95. Phospholipase A1 (phosphatidylethanolamine, n-C14:1) (periplasm) (PLIPA1E141pp)
   H2O + Phosphatidylethanolamine (ditetradec-7-enoyl, n-C14:1) -> 2-Acyl-sn-glycero-3-phosphoethanolamine (n-C14:1) + H+ + Tetradecenoate (n-C14:1)  (periplasm)

96. Phospholipase A1 (phosphatidylethanolamine, n-C16:0) (periplasm) (PLIPA1E160pp), EC 3.1.1.32
   H2O + Phosphatidylethanolamine (dihexadecanoyl, n-C16:0) -> 2-Acyl-sn-glycero-3-phosphoethanolamine (n-C16:0) + H+ + Hexadecanoate (n-C16:0)  (periplasm)

97. Phospholipase A1 (phosphatidylethanolamine, n-C16:1) (periplasm) (PLIPA1E161pp)
   H2O + Phosphatidylethanolamine (dihexadec-9enoyl, n-C16:1) -> 2-Acyl-sn-glycero-3-phosphoethanolamine (n-C16:1) + H+ + Hexadecenoate (n-C16:1)  (periplasm)

98. Phospholipase A1 (phosphatidylethanolamine, n-C18:0) (periplasm) (PLIPA1E180pp), EC 3.1.1.32
   H2O + Phosphatidylethanolamine (dioctadecanoyl, n-C18:0) -> 2-Acyl-sn-glycero-3-phosphoethanolamine (n-C18:0) + H+ + Octadecanoate (n-C18:0)  (periplasm)

99. Phospholipase A1 (phosphatidylethanolamine, n-C18:1) (periplasm) (PLIPA1E181pp)
   H2O + Phosphatidylethanolamine (dioctadec-11-enoyl, n-C18:1) -> 2-Acyl-sn-glycero-3-phosphoethanolamine (n-C18:1) + H+ + Octadecenoate (n-C18:1)  (periplasm)

Genes: k141_172_77, k141_220_46, k141_226_19, k141_144_41, k141_28_6, k141_30_29, k141_145_101, k141_235_66, k141_74_5, k141_262_17, k141_145_85, k141_165_13, k141_165_15, k141_234_4, k141_144_12, k141_144_14, k141_34_42, k141_34_41